C5-Branched dibasic acid metabolism in Salmonella paratyphi B (strain ATCC BAA-1250 / SPB7)
Subsystem of Path2Models BMID000000142156, a genome-scale metabolic model of Salmonella paratyphi B (strain ATCC BAA-1250 / SPB7). It holds 5 reactions and 19 genes.
The model assigns no subsystems; reactions are grouped by the KEGG pathway of their KEGG reaction, so a group may be only a fragment of its pathway. Arrows are two-way because the pipeline did not curate directions.

reaction | equation | compartment | EC | gene rule | PMID
MNXR15483_i: R03898 | H2O + citraconate(2-) ⇌ D-erythro-3-methylmalate(2-) | intracellular | 4.2.1.35 | SPAB_00140 or SPAB_00141 or SPAB_03270 or SPAB_03271 | -
MNXR14719_i: (2R,3S)-3-methylmalate:NAD+ oxidoreductase | NADH(2-) + CO(2) + 2-oxobutanoate ⇌ D-erythro-3-methylmalate(2-) + NAD(+) | intracellular | 1.1.1.85, 1.1.1.n5 | SPAB_00142 | -
MNXR7636_i: (R)-2-Methylmalate hydro-lyase | H2O + citraconate(2-) ⇌ D-citramalate(2-) | intracellular | 4.2.1.35 | SPAB_00140 or SPAB_00141 or SPAB_03270 or SPAB_03271 | -
MNXR392_i: pyruvate:pyruvate acetaldehydetransferase (decarboxylating) | H(+) + 2 pyruvate ⇌ CO(2) + 2-acetyllactate | intracellular | 2.2.1.6, 4.1.3.18 | SPAB_00147 or SPAB_00148 or SPAB_04717 or SPAB_04719 or SPAB_04846 or SPAB_04847 or MetaCyc_GH9O_146_MONOMER or MetaCyc_GH9O_147_MONOMER or MetaCyc_GH9O_4707_MONOMER or MetaCyc_GH9O_4708_MONOMER or MetaCyc_GH9O_4836_MONOMER or MetaCyc_GH9O_4837_MONOMER | -
MNXR3139_i: Itaconate:CoA ligase (ADP-forming) | CoA + itaconate(2-) + ATP ⇌ itaconyl-CoA(5-) + ADP + phosphate | intracellular | 6.2.1.5 | SPAB_02794 or SPAB_02796 | -

Genes: SPAB_00140, SPAB_00141, SPAB_03270, SPAB_03271, SPAB_00142, SPAB_00147, SPAB_00148, SPAB_04717, SPAB_04719, SPAB_04846, SPAB_04847, MetaCyc_GH9O_146_MONOMER, MetaCyc_GH9O_147_MONOMER, MetaCyc_GH9O_4707_MONOMER, MetaCyc_GH9O_4708_MONOMER, MetaCyc_GH9O_4836_MONOMER, MetaCyc_GH9O_4837_MONOMER, SPAB_02794, SPAB_02796